One subsystem of Alcanivorax-pacificus (paromita98/RECONSTRUCTION-OF-GENOME-SCALE-METABOLIC-MODEL), a genome-scale metabolic model of Isoalcanivorax pacificus: 7 reactions and 6 genes.

- H2O + 2 ATP + L-Glutamine + H2CO3 → Phosphate + 2 H+ + 2 ADP + L-Glutamate + Carbamoylphosphate in the cytosol. hydrogen-carbonate:L-glutamine amido-ligase (ADP-forming, carbamate-phosphorylating) (EC 6.3.5.5, 2.7.2.9), encoded by NZ_CP004387_1_3713722_3710510 and NZ_CP004387_1_3714897_3713785.
- Carbamoylphosphate + L-Aspartate ⇌ Phosphate + H+ + N-Carbamoyl-L-aspartate in the cytosol. Carbamoyl-phosphate:L-aspartate carbamoyltransferase (EC 2.1.3.2), no gene assigned.
- H2O + S-Dihydroorotate ⇌ H+ + N-Carbamoyl-L-aspartate in the cytosol. (S)-Dihydroorotate amidohydrolase (EC 3.5.2.3), encoded by NZ_CP004387_1_2678954_2679982 or NZ_CP004387_1_4009763_4011010.
- PRPP + Orotate → PPi + H+ + Orotidylic acid in the cytosol. Orotidine-5'-phosphate:diphosphate phospho-alpha-D-ribosyl-transferase (EC 2.4.2.10), encoded by NZ_CP004387_1_81241_81876.
- H+ + Orotidylic acid → CO2 + UMP in the cytosol. orotidine-5'-phosphate carboxy-lyase (UMP-forming) (EC 4.1.1.23), encoded by NZ_CP004387_1_2375077_2374421.
- NH3 + 2 ATP + H2CO3 → Phosphate + 2 H+ + 2 ADP + Carbamoylphosphate in the cytosol. rxn07456 (EC 6.3.5.5, 2.7.2.9), encoded by NZ_CP004387_1_3713722_3710510 and NZ_CP004387_1_3714897_3713785.
- PRPP + 5-FU → PPi + 5-Fluorouridine monophosphate in the cytosol. 5-fluorouridine monophosphate:diphosphate phospho-alpha-D-ribosyl-transferase (EC 2.4.2.10), encoded by NZ_CP004387_1_81241_81876.

Genes: NZ_CP004387_1_3713722_3710510, NZ_CP004387_1_3714897_3713785, NZ_CP004387_1_2375077_2374421, NZ_CP004387_1_81241_81876, NZ_CP004387_1_2678954_2679982, NZ_CP004387_1_4009763_4011010

Subsystem: UMP biosynthesis III